PlantSEED_Cre_mdl_imported_SEED_model (Fxe/biomodels): Glycine, serine and threonine metabolism
Organism: Chlamydomonas reinhardtii
24 reactions and 74 genes.
The model file names no subsystems; reactions are grouped by the subsystem or pathway that their identifiers have in BiGG, VMH, KEGG or MetaCyc, so a group may be only a fragment of its pathway.

reaction | equation | compartment | EC | gene rule | PMID
Glycine:2-oxoglutarate aminotransferase | 2-Oxoglutarate + Glycine ⇌ L-Glutamate + Glyoxalate | stroma_0 | 2.6.1.4, 2.6.1.44 | Cre10.g451950.t1.2_CDS or Cre16.g650650.t1.1 or Cre16.g650650.t1.1_CDS or Cre10.g451950.t1.2 or Cre03.g182800.t1.1 or Cre01.g005150.t1.1 or Cre01.g005150.t1.1_CDS or Cre03.g182800.t1.1_CDS or Cre06.g294650.t1.2_CDS or Cre06.g294650.t1.2 | -
3-Phosphoserine:2-oxoglutarate aminotransferase | phosphoserine + 2-Oxoglutarate ⇌ L-Glutamate + 3-Phosphonooxypyruvate | stroma_0 | 2.6.1.52 | Cre07.g331550.t1.2 or Cre07.g331550.t1.2_CDS | -
3-Phospho-D-glycerate:NAD+ 2-oxidoreductase | 3-Phosphoglycerate + NAD ⇌ NADH + 3-Phosphonooxypyruvate + H+ | stroma_0 | 1.1.1.95 | Cre03.g146767.t1.1 or Cre07.g344550.t1.2 or Cre16.g689700.t1.1_CDS or Cre07.g344400.t1.2_CDS or Cre02.g087300.t1.1_CDS or Cre01.g019100.t1.2 or Cre07.g344600.t1.2 or Cre07.g344400.t1.2 or Cre07.g344600.t1.2_CDS or Cre02.g087300.t1.1 or Cre03.g165976.t1.1_CDS or Cre07.g344550.t1.2_CDS or Cre16.g689700.t1.1 or Cre01.g019100.t1.2_CDS or Cre03.g146767.t1.1_CDS or Cre03.g165976.t1.1 | -
Glycine:2-oxoglutarate aminotransferase | 2-Oxoglutarate + Glycine ⇌ Glyoxalate + L-Glutamate | mitochondria_0 | 2.6.1.4, 2.6.1.44 | Cre03.g182800.t1.1_CDS or Cre06.g294650.t1.2_CDS or Cre10.g451950.t1.2_CDS or Cre16.g650650.t1.1 or Cre06.g294650.t1.2 or Cre16.g650650.t1.1_CDS or Cre03.g182800.t1.1 or Cre10.g451950.t1.2 or Cre01.g005150.t1.1 or Cre01.g005150.t1.1_CDS | -
ATP:L-aspartate 4-phosphotransferase | ATP + L-Aspartate ⇌ 4-Phospho-L-aspartate + ADP | stroma_0 | 2.7.2.4 | Cre18.g749447.t1.1 or Cre02.g109550.t1.2_CDS or Cre02.g109550.t1.2 or Cre18.g749447.t2.1_CDS or Cre10.g458500.t1.2_CDS or Cre18.g749447.t2.1 or Cre10.g458500.t1.2 or Cre18.g749447.t1.1_CDS | -
L-Aspartate-4-semialdehyde:NADP+ oxidoreductase (phosphorylating) | Phosphate + NADP + L-Aspartate4-semialdehyde ⇌ NADPH + H+ + 4-Phospho-L-aspartate | stroma_0 | 1.2.1.11 | Cre09.g389689.t1.1 or Cre09.g389689.t1.1_CDS | -
O phospho L serine phosphohydrolase d0 | H2O + phosphoserine ⇌ Phosphate + L-Serine | stroma_0 | 3.1.3.3 | Cre04.g217959.t2.1 or Cre04.g217959.t1.1_CDS or Cre04.g217955.t1.1 or Cre04.g217959.t2.1_CDS or Cre04.g217955.t1.1_CDS or Cre04.g217959.t1.1 | -
5,10-Methylenetetrahydrofolate:glycine hydroxymethyltransferase | 5-10-Methylenetetrahydrofolate + Glycine + H2O ⇌ Tetrahydrofolate + L-Serine | stroma_0 | 2.1.2.1 | Cre09.g411900.t1.1 or Cre06.g293950.t1.2 or Cre16.g664550.t1.2 or Cre09.g411900.t1.1_CDS or Cre12.g542250.t1.1_CDS or Cre12.g549550.t1.2 or Cre06.g293950.t1.2_CDS or Cre12.g542250.t1.1 or Cre16.g664550.t1.2_CDS or Cre12.g549550.t1.2_CDS | -
L threonine acetaldehyde lyase glycine forming | L-Threonine ⇌ Glycine + Acetaldehyde | cytosol_0 | 4.1.2.5 | Cre10.g423550.t1.1 or Cre10.g423550.t1.1_CDS or Cre12.g511850.t1.2 or Cre12.g511850.t1.2_CDS | -
5,10-Methylenetetrahydrofolate:glycine hydroxymethyltransferase | 5-10-Methylenetetrahydrofolate + H2O + Glycine ⇌ Tetrahydrofolate + L-Serine | cytosol_0 | 2.1.2.1 | Cre09.g411900.t1.1 or Cre12.g549550.t1.2 or Cre06.g293950.t1.2 or Cre12.g542250.t1.1_CDS or Cre09.g411900.t1.1_CDS or Cre16.g664550.t1.2 or Cre12.g542250.t1.1 or Cre06.g293950.t1.2_CDS or Cre12.g549550.t1.2_CDS or Cre16.g664550.t1.2_CDS | -
serine racemase | L-Serine ⇌ D-Serine | cytosol_0 | 5.1.1.10, 5.1.1.18 | Cre06.g278101.t1.1 or Cre06.g278101.t1.1_CDS | -
D-serine ammonia-lyase | D-Serine → NH3 + Pyruvate | cytosol_0 | 4.3.1.18 | Cre06.g278101.t1.1_CDS or Cre06.g278101.t1.1 | -
5,10-Methylenetetrahydrofolate:glycine hydroxymethyltransferase | 5-10-Methylenetetrahydrofolate + H2O + Glycine ⇌ L-Serine + Tetrahydrofolate | mitochondria_0 | 2.1.2.1 | Cre12.g549550.t1.2_CDS or Cre16.g664550.t1.2_CDS or Cre06.g293950.t1.2_CDS or Cre12.g542250.t1.1 or Cre12.g549550.t1.2 or Cre06.g293950.t1.2 or Cre09.g411900.t1.1_CDS or Cre16.g664550.t1.2 or Cre12.g542250.t1.1_CDS or Cre09.g411900.t1.1 | -
D Glycerate NAD plus 2 oxidoreductase d0 | NAD + Glycerate ⇌ NADH + Hydroxypyruvate + H+ | stroma_0 | 1.1.1.26, 1.1.1.29, 1.1.1.81 | Cre06.g295450.t1.2_CDS or Cre06.g295450.t1.2 | -
D Glycerate NAD plus 2 oxidoreductase x0 | NAD + Glycerate ⇌ H+ + NADH + Hydroxypyruvate | peroxisome_0 | 1.1.1.26, 1.1.1.29, 1.1.1.81 | Cre06.g295450.t1.2 or Cre06.g295450.t1.2_CDS | -
L-Serine:glyoxylate aminotransferase | Glyoxalate + L-Serine ⇌ Hydroxypyruvate + Glycine | peroxisome_0 | 2.6.1.45 | Cre01.g005150.t1.1 or Cre06.g294650.t1.2 or Cre01.g005150.t1.1_CDS or Cre06.g294650.t1.2_CDS | -
Glycine:2-oxoglutarate aminotransferase | Glycine + 2-Oxoglutarate ⇌ Glyoxalate + L-Glutamate | peroxisome_0 | 2.6.1.4, 2.6.1.44 | Cre10.g451950.t1.2 or Cre10.g451950.t1.2_CDS or Cre16.g650650.t1.1 or Cre16.g650650.t1.1_CDS or Cre03.g182800.t1.1_CDS or Cre06.g294650.t1.2_CDS or Cre06.g294650.t1.2 or Cre03.g182800.t1.1 or Cre01.g005150.t1.1 or Cre01.g005150.t1.1_CDS | -
ATP:(R)-glycerate 3-phosphotransferase | ATP + Glycerate → 3-Phosphoglycerate + H+ + ADP | stroma_0 | 2.7.1.31 | Cre12.g542300.t1.2_CDS or Cre12.g542300.t1.2 | -
L-Homoserine:NAD+ oxidoreductase | L-Homoserine + NAD ⇌ NADH + L-Aspartate4-semialdehyde + H+ | stroma_0 | 1.1.1.3 | Cre10.g458500.t1.2 or Cre18.g749447.t1.1_CDS or Cre10.g458500.t1.2_CDS or Cre18.g749447.t2.1 or Cre02.g109550.t1.2_CDS or Cre18.g749447.t2.1_CDS or Cre02.g109550.t1.2 or Cre18.g749447.t1.1 | -
L-Homoserine:NADP+ oxidoreductase | L-Homoserine + NADP ⇌ NADPH + H+ + L-Aspartate4-semialdehyde | stroma_0 | 1.1.1.3 | Cre18.g749447.t1.1_CDS or Cre10.g458500.t1.2 or Cre10.g458500.t1.2_CDS or Cre18.g749447.t2.1 or Cre18.g749447.t2.1_CDS or Cre02.g109550.t1.2 or Cre02.g109550.t1.2_CDS or Cre18.g749447.t1.1 | -
L-Aspartate-4-semialdehyde:NADP+ oxidoreductase (phosphorylating) | Phosphate + NADP + L-Aspartate4-semialdehyde ⇌ H+ + 4-Phospho-L-aspartate + NADPH | cytosol_0 | 1.2.1.11 | Cre09.g389689.t1.1_CDS or Cre09.g389689.t1.1 | -
homoserine kinase d0 | L-Homoserine + ATP → O-Phospho-L-homoserine + ADP + H+ | stroma_0 | 2.7.1.39 | Cre02.g082250.t1.1 or Cre02.g082200.t1.1 or Cre02.g082250.t1.1_CDS or Cre02.g082150.t1.1_CDS or Cre02.g082150.t1.1 or Cre02.g082200.t1.1_CDS | -
O phospho L homoserine phosphate lyase adding waterL threonine forming d0 | H2O + O-Phospho-L-homoserine ⇌ L-Threonine + Phosphate | stroma_0 | 4.2.3.1, 4.2.99.2 | Cre10.g451900.t1.1 or Cre10.g451900.t1.1_CDS | -
L threonine ammonia lyase 2 oxobutanoate forming d0 | L-Threonine → 2-Oxobutyrate + NH3 | stroma_0 | 4.3.1.19 | Cre02.g073200.t1.2_CDS or Cre02.g073200.t1.2 | -